One subsystem of Rhodosporidium toruloides-GEM_v1.3.0 (SysBioChalmers/MESBcourse), a genome-scale metabolic model of Rhodotorula toruloides NP11: 2736 reactions and 194 genes (part 1 of 17).
The model file names no subsystems; reactions are grouped by the subsystem or pathway that their identifiers have in BiGG, VMH, KEGG or MetaCyc, so a group may be only a fragment of its pathway.

reaction | equation | compartment | EC | gene rule | PMID
1,6-beta-glucan synthase | 2.29822 prot_M7WZK8 [cytoplasm] + UDP-D-glucose [cytoplasm] => (1->6)-beta-D-glucan [cell envelope] + H+ [cytoplasm] + UDP [cytoplasm] | several | - | RHTO_00515 | -
carbohydrate pseudoreaction | 1.07835 (1->3)-beta-D-glucan [cell envelope] + 0.360191 (1->6)-beta-D-glucan [cell envelope] + 0.430215 glycogen [cytoplasm] + 1.02422 mannan [cytoplasm] + 0.173251 trehalose [cytoplasm] => carbohydrate [cytoplasm] | several | - | - | -
1,6-beta-glucan synthase | 1.79584 prot_M7XI70 [cytoplasm] + UDP-D-glucose [cytoplasm] => (1->6)-beta-D-glucan [cell envelope] + H+ [cytoplasm] + UDP [cytoplasm] | several | - | RHTO_07323 | -
hydrogen peroxide reductase (thioredoxin) | 0.00724544 prot_M7X0P7 [cytoplasm] + 0.00413096 prot_M7XG92 [cytoplasm] + hydrogen peroxide [mitochondrion] + TRX1 [mitochondrion] => 2 H2O [mitochondrion] + TRX1 disulphide [mitochondrion] | several | 1.11.1.15 | RHTO_06930 and RHTO_05321 | -
NADH dehydrogenase, cytosolic/mitochondrial | 586.353 prot_M7X7A4 [cytoplasm] + H+ [cytoplasm] + NADH [cytoplasm] + ubiquinone-6 [mitochondrion] => NAD [cytoplasm] + ubiquinol-6 [mitochondrion] | several | 1.6.5.9 | RHTO_00388 | -
NADH dehydrogenase, cytosolic/mitochondrial | 645.806 prot_M7WZ39 [cytoplasm] + H+ [cytoplasm] + NADH [cytoplasm] + ubiquinone-6 [mitochondrion] => NAD [cytoplasm] + ubiquinol-6 [mitochondrion] | several | 1.6.5.9 | RHTO_07075 | -
NADH:ubiquinone oxidoreductase | 586.353 prot_M7X7A4 [cytoplasm] + H+ [mitochondrion] + NADH [mitochondrion] + ubiquinone-6 [mitochondrion] => NAD [mitochondrion] + ubiquinol-6 [mitochondrion] | several | 1.6.5.9 | RHTO_00388 | -
taurcholate via ABC system | 13.9379 prot_M7WMI2 [cytoplasm] + ATP [cytoplasm] + H2O [cytoplasm] + taurocholic acid [cytoplasm] => ADP [cytoplasm] + H+ [cytoplasm] + phosphate [cytoplasm] + taurocholic acid [vacuole] | several | - | RHTO_05437 | -
4-aminobutyrate transport | 7.92067 prot_M7X7A7 [cytoplasm] + gamma-aminobutyrate [extracellular] + H+ [extracellular] => gamma-aminobutyrate [cytoplasm] + H+ [cytoplasm] | several | - | RHTO_00393 | -
4-aminobutyrate transport | gamma-aminobutyrate [cytoplasm] => gamma-aminobutyrate [mitochondrion] | several | - | - | -
4-aminobutyrate transport (reversible) | gamma-aminobutyrate [mitochondrion] => gamma-aminobutyrate [cytoplasm] | several | - | - | -
4-aminobutyrate transport | 1.06939 prot_M7X7B2 [cytoplasm] + gamma-aminobutyrate [extracellular] + H+ [extracellular] => gamma-aminobutyrate [cytoplasm] + H+ [cytoplasm] | several | - | RHTO_00398 | -
4-aminobutyrate transport | 10.481 prot_M7WMG2 [cytoplasm] + gamma-aminobutyrate [extracellular] + H+ [extracellular] => gamma-aminobutyrate [cytoplasm] + H+ [cytoplasm] | several | - | RHTO_01344 | -
4-aminobutyrate transport | 0.885339 prot_M7XD37 [cytoplasm] + gamma-aminobutyrate [extracellular] + H+ [extracellular] => gamma-aminobutyrate [cytoplasm] + H+ [cytoplasm] | several | - | RHTO_01346 | -
4-aminobutyrate transport | 74.6687 prot_M7WQ41 [cytoplasm] + gamma-aminobutyrate [extracellular] + H+ [extracellular] => gamma-aminobutyrate [cytoplasm] + H+ [cytoplasm] | several | - | RHTO_03793 | -
4-aminobutyrate transport | 3.13946 prot_M7WSQ5 [cytoplasm] + gamma-aminobutyrate [extracellular] + H+ [extracellular] => gamma-aminobutyrate [cytoplasm] + H+ [cytoplasm] | several | - | RHTO_07341 | -
4-aminobutyrate transport | 0.786797 prot_M7XGP3 [cytoplasm] + gamma-aminobutyrate [extracellular] + H+ [extracellular] => gamma-aminobutyrate [cytoplasm] + H+ [cytoplasm] | several | - | RHTO_07915 | -
5-aminolevulinate transport | 26.6108 prot_M7X5D9 [cytoplasm] + 5-aminolevulinate [extracellular] + H+ [extracellular] => 5-aminolevulinate [cytoplasm] + H+ [cytoplasm] | several | - | RHTO_05452 | -
5-aminolevulinate transport | 5-aminolevulinate [cytoplasm] => 5-aminolevulinate [mitochondrion] | several | - | - | -
5-aminolevulinate transport (reversible) | 5-aminolevulinate [mitochondrion] => 5-aminolevulinate [cytoplasm] | several | - | - | -
acetic ester transport | ethyl acetate [cytoplasm] => ethyl acetate [extracellular] | several | - | - | -
adenine transport | 6.4899 prot_M7XFN2 [cytoplasm] + adenine [extracellular] + H+ [extracellular] => adenine [cytoplasm] + H+ [cytoplasm] | several | - | RHTO_07997 | -
adenine transport | adenine [cytoplasm] => adenine [mitochondrion] | several | - | - | -
adenine transport (reversible) | adenine [mitochondrion] => adenine [cytoplasm] | several | - | - | -
adenosine transport | 3.91371 prot_M7X3F5 [cytoplasm] + adenosine [extracellular] + H+ [extracellular] => adenosine [cytoplasm] + H+ [cytoplasm] | several | - | RHTO_06628 | -
ADP/ATP transporter | 0.105437 prot_M7X3L7 [cytoplasm] + ADP [cytoplasm] + ATP [mitochondrion] => ADP [mitochondrion] + ATP [cytoplasm] | several | - | RHTO_05106 | -
ADP/ATP transporter (reversible) | 0.105437 prot_M7X3L7 [cytoplasm] + ADP [mitochondrion] + ATP [cytoplasm] => ADP [cytoplasm] + ATP [mitochondrion] | several | - | RHTO_05106 | -
ADP/ATP transporter | 1.88471 prot_M7WV72 [cytoplasm] + ADP [peroxisome] + ATP [cytoplasm] + H+ [peroxisome] => ADP [cytoplasm] + ATP [peroxisome] + H+ [cytoplasm] | several | - | RHTO_01206 | -
allantoate uniport | 0.15262 prot_M7WSA1 [cytoplasm] + allantoate [extracellular] => allantoate [cytoplasm] | several | - | RHTO_02354 | -
allantoate uniport | 0.133358 prot_M7WRS1 [cytoplasm] + allantoate [extracellular] => allantoate [cytoplasm] | several | - | RHTO_02355 | -
allantoin uniport | 0.33658 prot_M7WUV3 [cytoplasm] + allantoin [extracellular] => allantoin [cytoplasm] | several | - | RHTO_01705 | -
ammonia transport | 0.766813 prot_M7WUS1 [cytoplasm] + ammonium [extracellular] => ammonium [cytoplasm] | several | - | RHTO_01680 | -
ammonia transport | 0.905575 prot_M7WU24 [cytoplasm] + ammonium [extracellular] => ammonium [cytoplasm] | several | - | RHTO_01846 | -
ammonia transport (reversible) | 0.766813 prot_M7WUS1 [cytoplasm] + ammonium [cytoplasm] => ammonium [extracellular] | several | - | RHTO_01680 | -
ammonia transport (reversible) | 0.905575 prot_M7WU24 [cytoplasm] + ammonium [cytoplasm] => ammonium [extracellular] | several | - | RHTO_01846 | -
AMP/ATP transporter | 1.96329 prot_M7WV72 [cytoplasm] + AMP [peroxisome] + ATP [cytoplasm] + H+ [peroxisome] => AMP [cytoplasm] + ATP [peroxisome] + H+ [cytoplasm] | several | - | RHTO_01206 | -
biotin uptake | 1.14018 prot_M7XL18 [cytoplasm] + biotin [extracellular] + H+ [extracellular] => biotin [cytoplasm] + H+ [cytoplasm] | several | - | RHTO_04753 | -
coenzyme A transport | 0.584913 prot_M7X7F2 [cytoplasm] + CoA [cytoplasm] => CoA [mitochondrion] | several | - | RHTO_00448 | -
cytidine transport | 3.00653 prot_M7X3F5 [cytoplasm] + cytidine [extracellular] + H+ [extracellular] => cytidine [cytoplasm] + H+ [cytoplasm] | several | - | RHTO_06628 | -
cytosine transport | 7.10987 prot_M7XFN2 [cytoplasm] + cytosine [extracellular] + H+ [extracellular] => cytosine [cytoplasm] + H+ [cytoplasm] | several | - | RHTO_07997 | -
fadH2 transport | 0.360224 prot_M7X9B7 [cytoplasm] + FADH2 [mitochondrion] => FADH2 [cytoplasm] | several | - | RHTO_03510 | -
glutathione transport | 0.740652 prot_M7XDX9 [cytoplasm] + glutathione [extracellular] => glutathione [cytoplasm] | several | - | RHTO_06523 | -
reduced glutathione via ABC system | 6.78428 prot_M7XKA2 [cytoplasm] + ATP [cytoplasm] + glutathione [cytoplasm] + H2O [cytoplasm] => ADP [cytoplasm] + glutathione [vacuole] + H+ [cytoplasm] + phosphate [cytoplasm] | several | - | RHTO_06288 | -
glutathione transport (reversible) | 6.78428 prot_M7XKA2 [cytoplasm] + glutathione [vacuole] => glutathione [cytoplasm] | several | - | RHTO_06288 | -
glutathione transport | 6.78428 prot_M7XKA2 [cytoplasm] + glutathione [cytoplasm] => glutathione [vacuole] | several | - | RHTO_06288 | -
glycogen vacuolar 'transport' via autophagy | glycogen [cytoplasm] => glycogen [vacuole] | several | - | - | -
GTP/GDP translocase | 0.395177 prot_M7X347 [cytoplasm] + GDP [mitochondrion] + GTP [cytoplasm] + H+ [cytoplasm] => GDP [cytoplasm] + GTP [mitochondrion] + H+ [mitochondrion] | several | - | RHTO_06703 | -
inositol transport | 1.00033 prot_M7XPK4 [cytoplasm] + H+ [extracellular] + myo-inositol [extracellular] => H+ [cytoplasm] + myo-inositol [cytoplasm] | several | - | RHTO_00262 | -
myo-inositol transport, cytoplasm-ER membrane | myo-inositol [cytoplasm] => myo-inositol [endoplasmic reticulum membrane] | several | - | - | -
myo-inositol transport, cytoplasm-ER membrane (reversible) | myo-inositol [endoplasmic reticulum membrane] => myo-inositol [cytoplasm] | several | - | - | -
PI synthase (1-16:0, 2-18:1), endoplasmic reticulum membrane | 0.55369 prot_M7X4H7 [cytoplasm] + CDP-diacylglycerol (1-16:0, 2-18:1) [endoplasmic reticulum membrane] + myo-inositol [endoplasmic reticulum membrane] => H+ [endoplasmic reticulum membrane] + CMP [endoplasmic reticulum membrane] + 1-phosphatidyl-1D-myo-inositol (1-16:0, 2-18:1) [endoplasmic reticulum membrane] | several | - | RHTO_02741 | -
1-phosphatidyl-1D-myo-inositol (1-16:0, 2-18:1) transport, ER membrane-Golgi membrane | 1-phosphatidyl-1D-myo-inositol (1-16:0, 2-18:1) [endoplasmic reticulum membrane] => 1-phosphatidyl-1D-myo-inositol (1-16:0, 2-18:1) [Golgi membrane] | several | - | - | -
phosphatidylinositol 4-kinase (1-16:0, 2-18:1), Golgi membrane | 13.5591 prot_M7WHH3 [cytoplasm] + 2.20608 prot_M7WW46 [cytoplasm] + ATP [Golgi membrane] + 1-phosphatidyl-1D-myo-inositol (1-16:0, 2-18:1) [Golgi membrane] => H+ [Golgi membrane] + ADP [Golgi membrane] + 1-phosphatidyl-1D-myo-inositol 4-phosphate (1-16:0, 2-18:1) [Golgi membrane] | several | - | RHTO_04987 and RHTO_03971 | -
PI 4-P phosphatase (1-16:0, 2-18:1), Golgi membrane | 1.06128 prot_M7X3K9 [cytoplasm] + H2O [Golgi membrane] + 1-phosphatidyl-1D-myo-inositol 4-phosphate (1-16:0, 2-18:1) [Golgi membrane] => phosphate [Golgi membrane] + 1-phosphatidyl-1D-myo-inositol (1-16:0, 2-18:1) [Golgi membrane] | several | - | RHTO_06596 | -
IPC synthase (PI (1-16:0, 2-18:1) ceramide-1 (C24)) | 0.706979 prot_M7X1L0 [cytoplasm] + 0.574519 prot_M7XM72 [cytoplasm] + ceramide-1 (C24) [Golgi] + 1-phosphatidyl-1D-myo-inositol (1-16:0, 2-18:1) [Golgi membrane] => inositol-P-ceramide A (C24) [Golgi] + diglyceride (1-16:0, 2-18:1) [Golgi membrane] | several | - | RHTO_02119 and RHTO_06200 | -
IPC transport | inositol-P-ceramide A (C24) [Golgi] => inositol-P-ceramide A (C24) [endoplasmic reticulum] | several | - | - | -
IPC transport (reversible) | inositol-P-ceramide A (C24) [endoplasmic reticulum] => inositol-P-ceramide A (C24) [Golgi] | several | - | - | -
diglyceride (1-16:0, 2-18:1) transport, ER membrane-Golgi membrane (reversible) | diglyceride (1-16:0, 2-18:1) [Golgi membrane] => diglyceride (1-16:0, 2-18:1) [endoplasmic reticulum membrane] | several | - | - | -
diglyceride (1-16:0, 2-18:1) transport, ER membrane-Golgi membrane | diglyceride (1-16:0, 2-18:1) [endoplasmic reticulum membrane] => diglyceride (1-16:0, 2-18:1) [Golgi membrane] | several | - | - | -
cholinephosphotransferase (1-16:0, 2-18:1), endoplasmic reticulum membrane | 0.853198 prot_M7XZT2 [cytoplasm] + diglyceride (1-16:0, 2-18:1) [endoplasmic reticulum membrane] + CDP-choline [endoplasmic reticulum membrane] => H+ [endoplasmic reticulum membrane] + CMP [endoplasmic reticulum membrane] + phosphatidylcholine (1-16:0, 2-18:1) [endoplasmic reticulum membrane] | several | - | RHTO_00276 | -
phosphatidylcholine (1-16:0, 2-18:1) transport, ER membrane-lipid particle | phosphatidylcholine (1-16:0, 2-18:1) [endoplasmic reticulum membrane] => phosphatidylcholine (1-16:0, 2-18:1) [lipid particle] | several | - | - | -
phosphatidylcholine (1-16:0, 2-18:1) transport, ER membrane-lipid particle (reversible) | phosphatidylcholine (1-16:0, 2-18:1) [lipid particle] => phosphatidylcholine (1-16:0, 2-18:1) [endoplasmic reticulum membrane] | several | - | - | -
phosphatidylcholine (1-16:0, 2-18:1) transport, ER membrane-mitochondrial membrane | phosphatidylcholine (1-16:0, 2-18:1) [endoplasmic reticulum membrane] => phosphatidylcholine (1-16:0, 2-18:1) [mitochondrial membrane] | several | - | - | -
MLCL (2-18:1, 3-16:0, 4-18:1):PC (1-16:0, 2-18:1) acyltransferase, mitochondrial membrane | 0.450582 prot_M7XLK9 [cytoplasm] + monolysocardiolipin (2-18:1, 3-16:0, 4-18:1) [mitochondrial membrane] + phosphatidylcholine (1-16:0, 2-18:1) [mitochondrial membrane] => 1-acylglycerophosphocholine (16:0) [mitochondrial membrane] + cardiolipin (1-18:1, 2-18:1, 3-16:0, 4-18:1) [mitochondrial membrane] | several | - | RHTO_01948 | -
MLCL (2-18:1, 3-16:0, 4-18:1):PC (1-16:0, 2-18:1) acyltransferase, mitochondrial membrane (reversible) | 0.450582 prot_M7XLK9 [cytoplasm] + 1-acylglycerophosphocholine (16:0) [mitochondrial membrane] + cardiolipin (1-18:1, 2-18:1, 3-16:0, 4-18:1) [mitochondrial membrane] => monolysocardiolipin (2-18:1, 3-16:0, 4-18:1) [mitochondrial membrane] + phosphatidylcholine (1-16:0, 2-18:1) [mitochondrial membrane] | several | - | RHTO_01948 | -
phosphatidylcholine (1-16:0, 2-18:1) transport, ER membrane-mitochondrial membrane (reversible) | phosphatidylcholine (1-16:0, 2-18:1) [mitochondrial membrane] => phosphatidylcholine (1-16:0, 2-18:1) [endoplasmic reticulum membrane] | several | - | - | -
phosphatidylcholine (1-16:0, 2-18:1) transport, ER membrane-cell envelope | phosphatidylcholine (1-16:0, 2-18:1) [endoplasmic reticulum membrane] => phosphatidylcholine (1-16:0, 2-18:1) [cell envelope] | several | - | - | -
PC phospholipase B (1-16:0, 2-18:1), cell envelope | 0.0099225 prot_M7X2Q1 [cytoplasm] + H2O [cell envelope] + phosphatidylcholine (1-16:0, 2-18:1) [cell envelope] => H+ [cell envelope] + 1-acylglycerophosphocholine (16:0) [cell envelope] + oleate [cell envelope] | several | - | RHTO_04785 | -
LPC phospholipase B (16:0), cell envelope | 0.0099225 prot_M7X2Q1 [cytoplasm] + H2O [cell envelope] + 1-acylglycerophosphocholine (16:0) [cell envelope] => H+ [cell envelope] + sn-glycero-3-phosphocholine [cell envelope] + palmitate [cell envelope] | several | - | RHTO_04785 | -
sn-glycero-3-phosphocholine transport, cell envelope-cytoplasm | sn-glycero-3-phosphocholine [cell envelope] => sn-glycero-3-phosphocholine [cytoplasm] | several | - | - | -
glycero-3-phosphocholine transport (reversible) | 0.341411 prot_M7WPL9 [cytoplasm] + sn-glycero-3-phosphocholine [cytoplasm] => sn-glycero-3-phosphocholine [extracellular] | several | - | RHTO_03814 | -
glycero-3-phosphocholine transport | 0.341411 prot_M7WPL9 [cytoplasm] + sn-glycero-3-phosphocholine [extracellular] => sn-glycero-3-phosphocholine [cytoplasm] | several | - | RHTO_03814 | -
sn-glycero-3-phosphocholine transport, ER membrane-cytoplasm (reversible) | sn-glycero-3-phosphocholine [cytoplasm] => sn-glycero-3-phosphocholine [endoplasmic reticulum membrane] | several | - | - | -
sn-glycero-3-phosphocholine transport, ER membrane-cytoplasm | sn-glycero-3-phosphocholine [endoplasmic reticulum membrane] => sn-glycero-3-phosphocholine [cytoplasm] | several | - | - | -
sn-glycero-3-phosphocholine transport, cell envelope-cytoplasm (reversible) | sn-glycero-3-phosphocholine [cytoplasm] => sn-glycero-3-phosphocholine [cell envelope] | several | - | - | -
palmitate transport, cell envelope-cytoplasm | palmitate [cell envelope] => palmitate [cytoplasm] | several | - | - | -
fatty acid transport | palmitate [cytoplasm] => palmitate [peroxisome] | several | - | - | -
fatty acid transport (reversible) | palmitate [peroxisome] => palmitate [cytoplasm] | several | - | - | -
hexadecanoate (n-C16:0) transport (reversible) | palmitate [cytoplasm] => palmitate [extracellular] | several | - | - | -
hexadecanoate (n-C16:0) transport | palmitate [extracellular] => palmitate [cytoplasm] | several | - | - | -
palmitate transport, cytoplasm-ER membrane | palmitate [cytoplasm] => palmitate [endoplasmic reticulum membrane] | several | - | - | -
palmitate transport, cytoplasm-ER membrane (reversible) | palmitate [endoplasmic reticulum membrane] => palmitate [cytoplasm] | several | - | - | -
hexadecanoate (n-C16:0) transport, cytoplasm-lipid particle | palmitate [cytoplasm] => palmitate [lipid particle] | several | - | - | -
hexadecanoate (n-C16:0) transport, cytoplasm-lipid particle (reversible) | palmitate [lipid particle] => palmitate [cytoplasm] | several | - | - | -
palmitate transport, cell envelope-cytoplasm (reversible) | palmitate [cytoplasm] => palmitate [cell envelope] | several | - | - | -
palmitate transport, mitochondrial membrane-cytoplasm (reversible) | palmitate [cytoplasm] => palmitate [mitochondrial membrane] | several | - | - | -
palmitate transport, mitochondrial membrane-cytoplasm | palmitate [mitochondrial membrane] => palmitate [cytoplasm] | several | - | - | -
oleate transport, cell envelope-cytoplasm | oleate [cell envelope] => oleate [cytoplasm] | several | - | - | -
octadecenoate (n-C18:1) transport (reversible) | oleate [cytoplasm] => oleate [extracellular] | several | - | - | -
octadecenoate (n-C18:1) transport | oleate [extracellular] => oleate [cytoplasm] | several | - | - | -
octadecenoate (n-C18:1) transport, cytoplasm-peroxisome | oleate [cytoplasm] => oleate [peroxisome] | several | - | - | -
octadecenoate (n-C18:1) transport, cytoplasm-peroxisome (reversible) | oleate [peroxisome] => oleate [cytoplasm] | several | - | - | -
oleate transport, cytoplasm-ER membrane | oleate [cytoplasm] => oleate [endoplasmic reticulum membrane] | several | - | - | -
oleate transport, cytoplasm-ER membrane (reversible) | oleate [endoplasmic reticulum membrane] => oleate [cytoplasm] | several | - | - | -
octadecenoate (n-C18:1) transport, cytoplasm-lipid particle | oleate [cytoplasm] => oleate [lipid particle] | several | - | - | -
octadecenoate (n-C18:1) transport, cytoplasm-lipid particle (reversible) | oleate [lipid particle] => oleate [cytoplasm] | several | - | - | -
oleate transport, cell envelope-cytoplasm (reversible) | oleate [cytoplasm] => oleate [cell envelope] | several | - | - | -
PC phospholipase D (1-16:0, 2-18:1), cell envelope | 0.360377 prot_M7WKV3 [cytoplasm] + H2O [cell envelope] + phosphatidylcholine (1-16:0, 2-18:1) [cell envelope] => choline [cell envelope] + H+ [cell envelope] + phosphatidate (1-16:0, 2-18:1) [cell envelope] | several | - | RHTO_05769 | -
choline transport | choline [cell envelope] => choline [cytoplasm] | several | - | - | -
choline transport (reversible) | choline [cytoplasm] => choline [cell envelope] | several | - | - | -
Protein PNS1 (pH nine-sensitive protein 1) | 1.4616 prot_M7XW02 [cytoplasm] + choline [cytoplasm] => choline [extracellular] | several | - | RHTO_04601 | -
choline transport | 0.841097 prot_M7WMP5 [cytoplasm] + choline [extracellular] + H+ [extracellular] => choline [cytoplasm] + H+ [cytoplasm] | several | - | RHTO_05288 | -
Protein PNS1 (pH nine-sensitive protein 1) (reversible) | 1.4616 prot_M7XW02 [cytoplasm] + choline [extracellular] => choline [cytoplasm] | several | - | RHTO_04601 | -
phosphatidate (1-16:0, 2-18:1) transport, ER membrane-cell envelope (reversible) | phosphatidate (1-16:0, 2-18:1) [cell envelope] => phosphatidate (1-16:0, 2-18:1) [endoplasmic reticulum membrane] | several | - | - | -
phosphatidate (1-16:0, 2-18:1) transport, ER membrane-mitochondrial membrane | phosphatidate (1-16:0, 2-18:1) [endoplasmic reticulum membrane] => phosphatidate (1-16:0, 2-18:1) [mitochondrial membrane] | several | - | - | -
CDP-diacylglycerol synthase (1-16:0, 2-18:1), mitochondrial membrane | 2.21677 prot_M7XN88 [cytoplasm] + CTP [mitochondrial membrane] + H+ [mitochondrial membrane] + phosphatidate (1-16:0, 2-18:1) [mitochondrial membrane] => diphosphate [mitochondrial membrane] + CDP-diacylglycerol (1-16:0, 2-18:1) [mitochondrial membrane] | several | - | RHTO_01718 | -
CDP-diacylglycerol synthase (1-16:0, 2-18:1), mitochondrial membrane (reversible) | 2.21677 prot_M7XN88 [cytoplasm] + diphosphate [mitochondrial membrane] + CDP-diacylglycerol (1-16:0, 2-18:1) [mitochondrial membrane] => CTP [mitochondrial membrane] + H+ [mitochondrial membrane] + phosphatidate (1-16:0, 2-18:1) [mitochondrial membrane] | several | - | RHTO_01718 | -
CTP transport, mitochondrion-mitochondrial membrane (reversible) | CTP [mitochondrial membrane] => CTP [mitochondrion] | several | - | - | -
CTP transport, mitochondrion-mitochondrial membrane | CTP [mitochondrion] => CTP [mitochondrial membrane] | several | - | - | -
CDP-diacylglycerol synthase (1-16:0, 2-18:2), mitochondrial membrane | phosphatidate (1-16:0, 2-18:2) [mitochondrial membrane] + 2.21677 prot_M7XN88 [cytoplasm] + CTP [mitochondrial membrane] + H+ [mitochondrial membrane] => CDP-diacylglycerol (1-16:0, 2-18:2) [mitochondrial membrane] + diphosphate [mitochondrial membrane] | several | - | RHTO_01718 | -
CDP-diacylglycerol synthase (1-16:0, 2-18:2), mitochondrial membrane (reversible) | CDP-diacylglycerol (1-16:0, 2-18:2) [mitochondrial membrane] + 2.21677 prot_M7XN88 [cytoplasm] + diphosphate [mitochondrial membrane] => phosphatidate (1-16:0, 2-18:2) [mitochondrial membrane] + CTP [mitochondrial membrane] + H+ [mitochondrial membrane] | several | - | RHTO_01718 | -
phosphatidate (1-16:0, 2-18:2) transport, ER membrane-mitochondrial membrane (reversible) | phosphatidate (1-16:0, 2-18:2) [mitochondrial membrane] => phosphatidate (1-16:0, 2-18:2) [endoplasmic reticulum membrane] | several | - | - | -
CDP-diacylglycerol synthase (1-16:0, 2-18:2), endoplasmic reticulum membrane | phosphatidate (1-16:0, 2-18:2) [endoplasmic reticulum membrane] + 2.21677 prot_M7XN88 [cytoplasm] + H+ [endoplasmic reticulum membrane] + CTP [endoplasmic reticulum membrane] => CDP-diacylglycerol (1-16:0, 2-18:2) [endoplasmic reticulum membrane] + diphosphate [endoplasmic reticulum membrane] | several | - | RHTO_01718 | -
CDP-diacylglycerol synthase (1-16:0, 2-18:2), endoplasmic reticulum membrane (reversible) | CDP-diacylglycerol (1-16:0, 2-18:2) [endoplasmic reticulum membrane] + 2.21677 prot_M7XN88 [cytoplasm] + diphosphate [endoplasmic reticulum membrane] => phosphatidate (1-16:0, 2-18:2) [endoplasmic reticulum membrane] + H+ [endoplasmic reticulum membrane] + CTP [endoplasmic reticulum membrane] | several | - | RHTO_01718 | -
PA phosphatase (1-16:0, 2-18:2), endoplasmic reticulum membrane | phosphatidate (1-16:0, 2-18:2) [endoplasmic reticulum membrane] + 0.0972622 prot_M7XLF7 [cytoplasm] + H2O [endoplasmic reticulum membrane] => diglyceride (1-16:0, 2-18:2) [endoplasmic reticulum membrane] + phosphate [endoplasmic reticulum membrane] | several | - | RHTO_04894 | -
cholinephosphotransferase (1-16:0, 2-18:2), endoplasmic reticulum membrane | diglyceride (1-16:0, 2-18:2) [endoplasmic reticulum membrane] + 0.853198 prot_M7XZT2 [cytoplasm] + CDP-choline [endoplasmic reticulum membrane] => phosphatidylcholine (1-16:0, 2-18:2) [endoplasmic reticulum membrane] + H+ [endoplasmic reticulum membrane] + CMP [endoplasmic reticulum membrane] | several | - | RHTO_00276 | -
PC (1-16:0, 2-18:2) diacylglycerol (1-16:0, 2-18:1) acyltransferase, endoplasmic reticulum membrane | phosphatidylcholine (1-16:0, 2-18:2) [endoplasmic reticulum membrane] + 1.17419 prot_M7WT53 [cytoplasm] + diglyceride (1-16:0, 2-18:1) [endoplasmic reticulum membrane] => triglyceride (1-16:0, 2-18:1, 3-18:2) [endoplasmic reticulum membrane] + 1-acylglycerophosphocholine (16:0) [endoplasmic reticulum membrane] | several | - | RHTO_01945 | -
PC (1-16:0, 2-18:2) diacylglycerol (1-16:0, 2-18:1) acyltransferase, endoplasmic reticulum membrane (reversible) | triglyceride (1-16:0, 2-18:1, 3-18:2) [endoplasmic reticulum membrane] + 1.17419 prot_M7WT53 [cytoplasm] + 1-acylglycerophosphocholine (16:0) [endoplasmic reticulum membrane] => phosphatidylcholine (1-16:0, 2-18:2) [endoplasmic reticulum membrane] + diglyceride (1-16:0, 2-18:1) [endoplasmic reticulum membrane] | several | - | RHTO_01945 | -
PC (1-16:0, 2-18:2) diacylglycerol (1-16:0, 2-18:2) acyltransferase, endoplasmic reticulum membrane | diglyceride (1-16:0, 2-18:2) [endoplasmic reticulum membrane] + phosphatidylcholine (1-16:0, 2-18:2) [endoplasmic reticulum membrane] + 1.17419 prot_M7WT53 [cytoplasm] => triglyceride (1-16:0, 2-18:2, 3-18:2) [endoplasmic reticulum membrane] + 1-acylglycerophosphocholine (16:0) [endoplasmic reticulum membrane] | several | - | RHTO_01945 | -
PC (1-16:0, 2-18:2) diacylglycerol (1-16:0, 2-18:2) acyltransferase, endoplasmic reticulum membrane (reversible) | triglyceride (1-16:0, 2-18:2, 3-18:2) [endoplasmic reticulum membrane] + 1.17419 prot_M7WT53 [cytoplasm] + 1-acylglycerophosphocholine (16:0) [endoplasmic reticulum membrane] => diglyceride (1-16:0, 2-18:2) [endoplasmic reticulum membrane] + phosphatidylcholine (1-16:0, 2-18:2) [endoplasmic reticulum membrane] | several | - | RHTO_01945 | -
DAG kinase (1-16:0, 2-18:2), endoplasmic reticulum membrane | diglyceride (1-16:0, 2-18:2) [endoplasmic reticulum membrane] + 0.634393 prot_M7X0S9 [cytoplasm] + CTP [endoplasmic reticulum membrane] => phosphatidate (1-16:0, 2-18:2) [endoplasmic reticulum membrane] + H+ [endoplasmic reticulum membrane] + CDP [endoplasmic reticulum membrane] | several | - | RHTO_06970 | -
phosphatidate (1-16:0, 2-18:2) transport, ER membrane-cell envelope | phosphatidate (1-16:0, 2-18:2) [endoplasmic reticulum membrane] => phosphatidate (1-16:0, 2-18:2) [cell envelope] | several | - | - | -
phosphatidate (1-16:0, 2-18:2) transport, ER membrane-cell envelope (reversible) | phosphatidate (1-16:0, 2-18:2) [cell envelope] => phosphatidate (1-16:0, 2-18:2) [endoplasmic reticulum membrane] | several | - | - | -
phosphatidate (1-16:0, 2-18:2) transport, ER membrane-Golgi membrane | phosphatidate (1-16:0, 2-18:2) [endoplasmic reticulum membrane] => phosphatidate (1-16:0, 2-18:2) [Golgi membrane] | several | - | - | -
phosphatidate (1-16:0, 2-18:2) transport, ER membrane-Golgi membrane (reversible) | phosphatidate (1-16:0, 2-18:2) [Golgi membrane] => phosphatidate (1-16:0, 2-18:2) [endoplasmic reticulum membrane] | several | - | - | -
phosphatidate (1-16:0, 2-18:2) transport, ER membrane-mitochondrial membrane | phosphatidate (1-16:0, 2-18:2) [endoplasmic reticulum membrane] => phosphatidate (1-16:0, 2-18:2) [mitochondrial membrane] | several | - | - | -
phosphatidate (1-16:0, 2-18:2) transport, ER membrane-vacuolar membrane | phosphatidate (1-16:0, 2-18:2) [endoplasmic reticulum membrane] => phosphatidate (1-16:0, 2-18:2) [vacuolar membrane] | several | - | - | -
PA kinase (1-16:0, 2-18:2), vacuolar membrane | phosphatidate (1-16:0, 2-18:2) [vacuolar membrane] + 0.684661 prot_standard [cytoplasm] + ATP [vacuolar membrane] => 1,2-diacylglycerol 3-diphosphate (1-16:0, 2-18:2) [vacuolar membrane] + ADP [vacuolar membrane] | several | - | - | -
DGPP phosphatase (1-16:0, 2-18:2), vacuolar membrane | 1,2-diacylglycerol 3-diphosphate (1-16:0, 2-18:2) [vacuolar membrane] + 0.556899 prot_M7XV48 [cytoplasm] + H2O [vacuolar membrane] => phosphatidate (1-16:0, 2-18:2) [vacuolar membrane] + phosphate [vacuolar membrane] + H+ [vacuolar membrane] | several | - | RHTO_06122 | -
PA phosphatase (1-16:0, 2-18:2), vacuolar membrane | phosphatidate (1-16:0, 2-18:2) [vacuolar membrane] + 0.497509 prot_M7XF47 [cytoplasm] + H2O [vacuolar membrane] => diglyceride (1-16:0, 2-18:2) [vacuolar membrane] + phosphate [vacuolar membrane] | several | - | RHTO_05653 | -
diglyceride (1-16:0, 2-18:2) transport, ER membrane-vacuolar membrane (reversible) | diglyceride (1-16:0, 2-18:2) [vacuolar membrane] => diglyceride (1-16:0, 2-18:2) [endoplasmic reticulum membrane] | several | - | - | -
diacylglycerol acyltransferase (1-16:0, 2-18:2, 3-16:0), endoplasmic reticulum membrane | diglyceride (1-16:0, 2-18:2) [endoplasmic reticulum membrane] + 5.83636 prot_M7WPH1 [cytoplasm] + palmitoyl-CoA [endoplasmic reticulum membrane] => triglyceride (1-16:0, 2-18:2, 3-16:0) [endoplasmic reticulum membrane] + CoA [endoplasmic reticulum membrane] | several | - | RHTO_00726 | -
TAG (1-16:0, 2-18:2, 3-16:0) transport, ER membrane-lipid particle | triglyceride (1-16:0, 2-18:2, 3-16:0) [endoplasmic reticulum membrane] => triglyceride (1-16:0, 2-18:2, 3-16:0) [lipid particle] | several | - | - | -
TAG lipase (1-16:0, 2-18:2, 3-16:0), lipid particle | triglyceride (1-16:0, 2-18:2, 3-16:0) [lipid particle] + 0.00299628 prot_M7Y014 [cytoplasm] + H2O [lipid particle] => diglyceride (1-16:0, 2-18:2) [lipid particle] + H+ [lipid particle] + palmitate [lipid particle] | several | - | RHTO_00361 | -
DAG lipase (1-16:0, 2-18:2), lipid particle | diglyceride (1-16:0, 2-18:2) [lipid particle] + 0.00299628 prot_M7Y014 [cytoplasm] + H2O [lipid particle] => linoleate [lipid particle] + H+ [lipid particle] + 1-monoglyceride (16:0) [lipid particle] | several | - | RHTO_00361 | -
MAG lipase (1-16:0:0), lipid particle | 0.595046 prot_M7WQY0 [cytoplasm] + H2O [lipid particle] + 1-monoglyceride (16:0) [lipid particle] => H+ [lipid particle] + palmitate [lipid particle] + glycerol [lipid particle] | several | - | RHTO_03511 | -
glycerol transport, lipid particle-cytoplasm | glycerol [lipid particle] => glycerol [cytoplasm] | several | - | - | -
glycerol transport via channel | 3.54594 prot_M7WXM6 [cytoplasm] + glycerol [cytoplasm] => glycerol [extracellular] | several | - | RHTO_03090 | -
glycerol transport | 2.31746 prot_M7WQ21 [cytoplasm] + glycerol [extracellular] + H+ [extracellular] => glycerol [cytoplasm] + H+ [cytoplasm] | several | - | RHTO_03685 | -
glycerol transport, lipid particle-cytoplasm (reversible) | glycerol [cytoplasm] => glycerol [lipid particle] | several | - | - | -
glycerol transport | 1.16566 prot_M7WHS1 [cytoplasm] + glycerol [extracellular] + H+ [extracellular] => glycerol [cytoplasm] + H+ [cytoplasm] | several | - | RHTO_03825 | -
1-monoglyceride (16:0) transport, ER membrane-lipid particle (reversible) | 1-monoglyceride (16:0) [lipid particle] => 1-monoglyceride (16:0) [endoplasmic reticulum membrane] | several | - | - | -
1-monoglyceride (16:0) transport, ER membrane-lipid particle | 1-monoglyceride (16:0) [endoplasmic reticulum membrane] => 1-monoglyceride (16:0) [lipid particle] | several | - | - | -
1-monoglyceride (16:0) transport, ER membrane-vacuolar membrane | 1-monoglyceride (16:0) [endoplasmic reticulum membrane] => 1-monoglyceride (16:0) [vacuolar membrane] | several | - | - | -
1-monoglyceride (16:0) transport, ER membrane-vacuolar membrane (reversible) | 1-monoglyceride (16:0) [vacuolar membrane] => 1-monoglyceride (16:0) [endoplasmic reticulum membrane] | several | - | - | -
1-monoglyceride (16:0) [endoplasmic reticulum membrane] SLIME rxn | 1-monoglyceride (16:0) [endoplasmic reticulum membrane] => 0.3305 1-monoglyceride backbone [lipid particle] + 0.25642 C16:0 chain [cytoplasm] | several | - | - | -
diacylglycerol acyltransferase (1-16:0, 2-18:2, 3-16:0), lipid particle | diglyceride (1-16:0, 2-18:2) [lipid particle] + 11.8164 prot_M7WKS9 [cytoplasm] + palmitoyl-CoA [lipid particle] => triglyceride (1-16:0, 2-18:2, 3-16:0) [lipid particle] + CoA [lipid particle] | several | - | RHTO_01962 | -
TAG (1-16:0, 2-18:2, 3-16:0) transport, ER membrane-lipid particle (reversible) | triglyceride (1-16:0, 2-18:2, 3-16:0) [lipid particle] => triglyceride (1-16:0, 2-18:2, 3-16:0) [endoplasmic reticulum membrane] | several | - | - | -
triglyceride (1-16:0, 2-18:2, 3-16:0) [endoplasmic reticulum membrane] SLIME rxn | triglyceride (1-16:0, 2-18:2, 3-16:0) [endoplasmic reticulum membrane] => 0.28044 C18:2 chain [cytoplasm] + 0.83133 triglyceride backbone [cytoplasm] + 0.51284 C16:0 chain [cytoplasm] | several | - | - | -
triglyceride transport, ER membrane-cytoplasm (reversible) | triglyceride backbone [cytoplasm] => triglyceride backbone [endoplasmic reticulum membrane] | several | - | - | -
triglyceride transport, ER membrane-cytoplasm | triglyceride backbone [endoplasmic reticulum membrane] => triglyceride backbone [cytoplasm] | several | - | - | -
diacylglycerol acyltransferase (1-16:0, 2-18:2, 3-18:0), lipid particle | diglyceride (1-16:0, 2-18:2) [lipid particle] + 11.8164 prot_M7WKS9 [cytoplasm] + stearoyl-CoA [lipid particle] => triglyceride (1-16:0, 2-18:2, 3-18:0) [lipid particle] + CoA [lipid particle] | several | - | RHTO_01962 | -
TAG lipase (1-16:0, 2-18:2, 3-18:0), lipid particle | triglyceride (1-16:0, 2-18:2, 3-18:0) [lipid particle] + 0.00299628 prot_M7Y014 [cytoplasm] + H2O [lipid particle] => diglyceride (1-16:0, 2-18:2) [lipid particle] + H+ [lipid particle] + stearate [lipid particle] | several | - | RHTO_00361 | -
diacylglycerol acyltransferase (1-16:0, 2-18:2, 3-18:1), lipid particle | diglyceride (1-16:0, 2-18:2) [lipid particle] + 11.8164 prot_M7WKS9 [cytoplasm] + oleoyl-CoA [lipid particle] => triglyceride (1-16:0, 2-18:2, 3-18:1) [lipid particle] + CoA [lipid particle] | several | - | RHTO_01962 | -
TAG lipase (1-16:0, 2-18:2, 3-18:1), lipid particle | triglyceride (1-16:0, 2-18:2, 3-18:1) [lipid particle] + 0.00299628 prot_M7Y014 [cytoplasm] + H2O [lipid particle] => diglyceride (1-16:0, 2-18:2) [lipid particle] + H+ [lipid particle] + oleate [lipid particle] | several | - | RHTO_00361 | -
diglyceride (1-16:0, 2-18:2) transport, ER membrane-lipid particle (reversible) | diglyceride (1-16:0, 2-18:2) [lipid particle] => diglyceride (1-16:0, 2-18:2) [endoplasmic reticulum membrane] | several | - | - | -
diacylglycerol acyltransferase (1-16:0, 2-18:2, 3-16:0), endoplasmic reticulum membrane | diglyceride (1-16:0, 2-18:2) [endoplasmic reticulum membrane] + 11.8164 prot_M7WKS9 [cytoplasm] + palmitoyl-CoA [endoplasmic reticulum membrane] => triglyceride (1-16:0, 2-18:2, 3-16:0) [endoplasmic reticulum membrane] + CoA [endoplasmic reticulum membrane] | several | - | RHTO_01962 | -
diacylglycerol acyltransferase (1-16:0, 2-18:2, 3-18:0), endoplasmic reticulum membrane | diglyceride (1-16:0, 2-18:2) [endoplasmic reticulum membrane] + 5.94908 prot_M7WPH1 [cytoplasm] + stearoyl-CoA [endoplasmic reticulum membrane] => triglyceride (1-16:0, 2-18:2, 3-18:0) [endoplasmic reticulum membrane] + CoA [endoplasmic reticulum membrane] | several | - | RHTO_00726 | -
TAG (1-16:0, 2-18:2, 3-18:0) transport, ER membrane-lipid particle | triglyceride (1-16:0, 2-18:2, 3-18:0) [endoplasmic reticulum membrane] => triglyceride (1-16:0, 2-18:2, 3-18:0) [lipid particle] | several | - | - | -
TAG (1-16:0, 2-18:2, 3-18:0) transport, ER membrane-lipid particle (reversible) | triglyceride (1-16:0, 2-18:2, 3-18:0) [lipid particle] => triglyceride (1-16:0, 2-18:2, 3-18:0) [endoplasmic reticulum membrane] | several | - | - | -
triglyceride (1-16:0, 2-18:2, 3-18:0) [endoplasmic reticulum membrane] SLIME rxn | triglyceride (1-16:0, 2-18:2, 3-18:0) [endoplasmic reticulum membrane] => 0.28044 C18:2 chain [cytoplasm] + 0.85939 triglyceride backbone [cytoplasm] + 0.25642 C16:0 chain [cytoplasm] + 0.28448 C18:0 chain [cytoplasm] | several | - | - | -
diacylglycerol acyltransferase (1-16:0, 2-18:2, 3-18:0), endoplasmic reticulum membrane | diglyceride (1-16:0, 2-18:2) [endoplasmic reticulum membrane] + 11.8164 prot_M7WKS9 [cytoplasm] + stearoyl-CoA [endoplasmic reticulum membrane] => triglyceride (1-16:0, 2-18:2, 3-18:0) [endoplasmic reticulum membrane] + CoA [endoplasmic reticulum membrane] | several | - | RHTO_01962 | -
diacylglycerol acyltransferase (1-16:0, 2-18:2, 3-18:1), endoplasmic reticulum membrane | diglyceride (1-16:0, 2-18:2) [endoplasmic reticulum membrane] + 6.0439 prot_M7WPH1 [cytoplasm] + oleoyl-CoA [endoplasmic reticulum membrane] => triglyceride (1-16:0, 2-18:2, 3-18:1) [endoplasmic reticulum membrane] + CoA [endoplasmic reticulum membrane] | several | - | RHTO_00726 | -
TAG (1-16:0, 2-18:2, 3-18:1) transport, ER membrane-lipid particle | triglyceride (1-16:0, 2-18:2, 3-18:1) [endoplasmic reticulum membrane] => triglyceride (1-16:0, 2-18:2, 3-18:1) [lipid particle] | several | - | - | -
TAG (1-16:0, 2-18:2, 3-18:1) transport, ER membrane-lipid particle (reversible) | triglyceride (1-16:0, 2-18:2, 3-18:1) [lipid particle] => triglyceride (1-16:0, 2-18:2, 3-18:1) [endoplasmic reticulum membrane] | several | - | - | -
triglyceride (1-16:0, 2-18:2, 3-18:1) [endoplasmic reticulum membrane] SLIME rxn | triglyceride (1-16:0, 2-18:2, 3-18:1) [endoplasmic reticulum membrane] => 0.28044 C18:2 chain [cytoplasm] + 0.85737 triglyceride backbone [cytoplasm] + 0.25642 C16:0 chain [cytoplasm] + 0.28246 C18:1 chain [cytoplasm] | several | - | - | -
diacylglycerol acyltransferase (1-16:0, 2-18:2, 3-18:1), endoplasmic reticulum membrane | diglyceride (1-16:0, 2-18:2) [endoplasmic reticulum membrane] + 11.8164 prot_M7WKS9 [cytoplasm] + oleoyl-CoA [endoplasmic reticulum membrane] => triglyceride (1-16:0, 2-18:2, 3-18:1) [endoplasmic reticulum membrane] + CoA [endoplasmic reticulum membrane] | several | - | RHTO_01962 | -

Subsystem: Transport